Alanine, aspartate and glutamate metabolism in Ligilactobacillus salivarius
Subsystem of Lactobacillus salivarius strain gul1 (Tjmoutinho/Lactobacillus), a genome-scale metabolic model of Ligilactobacillus salivarius. It holds 12 reactions and 14 genes.
The model file names no subsystems; reactions are grouped by the subsystem or pathway that their identifiers have in BiGG, VMH, KEGG or MetaCyc, so a group may be only a fragment of its pathway.

- H2O + NADP + 4-Oxobutanoate => NADPH + Succinate + 2 H+ in the cytosol. Succinate-semialdehyde:NADP+ oxidoreductase (EC 1.2.1.16, 1.2.1.79), encoded by 1624__SBML_DOT9SBML_DOT__peg_._111.
- H2O + N-Acetyl-L-aspartate <=> Acetate + L-Aspartate in the cytosol. N-Acetyl-L-aspartate amidohydrolase (EC 3.5.1.15), encoded by 1624__SBML_DOT9SBML_DOT__peg_._314.
- ATP + NH3 + L-Aspartate => PPi + AMP + 2 H+ + L-Asparagine in the cytosol. L-Aspartate:ammonia ligase (AMP-forming) (EC 6.3.1.1, 6.3.5.4), encoded by 1624__SBML_DOT9SBML_DOT__peg_._1769.
- H2O + L-Asparagine => NH3 + L-Aspartate in the cytosol. L-Asparagine amidohydrolase (EC 3.5.1.1, 3.5.1.38), encoded by 1624__SBML_DOT9SBML_DOT__peg_._132 or 1624__SBML_DOT9SBML_DOT__peg_._1942.
- 2-Oxoglutarate + L-Aspartate <=> L-Glutamate + Oxaloacetate in the cytosol. L-Aspartate:2-oxoglutarate aminotransferase (EC 2.6.1.1), encoded by 1624__SBML_DOT9SBML_DOT__peg_._1135 or 1624__SBML_DOT9SBML_DOT__peg_._1501 or 1624__SBML_DOT9SBML_DOT__peg_._303.
- ATP + NH3 + L-Glutamate => ADP + Phosphate + L-Glutamine + H+ in the cytosol. L-Glutamate:ammonia ligase (ADP-forming) (EC 6.3.1.2), encoded by 1624__SBML_DOT9SBML_DOT__peg_._1370.
- H2O + NADP + L-Glutamate <=> NADPH + NH3 + 2-Oxoglutarate + H+ in the cytosol. L-Glutamate:NADP+ oxidoreductase (deaminating) (EC 1.4.1.3, 1.4.1.4), encoded by 1624__SBML_DOT9SBML_DOT__peg_._110.
- ATP + L-Aspartate + Citrulline <=> PPi + AMP + 2 H+ + L-Argininosuccinate in the cytosol. L-Citrulline:L-aspartate ligase (AMP-forming) (EC 6.3.4.5), encoded by 1624__SBML_DOT9SBML_DOT__peg_._1140.
- L-Argininosuccinate <=> L-Arginine + Fumarate in the cytosol. 2-(Nomega-L-arginino)succinate arginine-lyase (fumarate-forming) (EC 4.3.2.1), encoded by 1624__SBML_DOT9SBML_DOT__peg_._1139.
- H2O + NAD + 4-Oxobutanoate => NADH + Succinate + 2 H+ in the cytosol. Succinate-semialdehyde:NAD+ oxidoreductase (EC 1.2.1.16, 1.2.1.24), encoded by 1624__SBML_DOT9SBML_DOT__peg_._111.
- H2O + 2 ATP + CO2 + NH3 <=> 2 ADP + Phosphate + 3 H+ + Carbamoylphosphate in the cytosol. Carbon-dioxide:ammonia ligase (ADP-forming,carbamate-phosphorylating) (EC 6.3.4.16, 6.3.4.16-), encoded by 1624__SBML_DOT9SBML_DOT__peg_._1185.
- H2O + NAD + L-Alanine <=> NADH + NH3 + Pyruvate + H+ in the cytosol. L-Alanine:NAD+ oxidoreductase (deaminating) (EC 1.4.1.1), encoded by 1624__SBML_DOT9SBML_DOT__peg_._656.

Genes: 1624__SBML_DOT9SBML_DOT__peg_._111, 1624__SBML_DOT9SBML_DOT__peg_._1139, 1624__SBML_DOT9SBML_DOT__peg_._314, 1624__SBML_DOT9SBML_DOT__peg_._1769, 1624__SBML_DOT9SBML_DOT__peg_._1370, 1624__SBML_DOT9SBML_DOT__peg_._1185, 1624__SBML_DOT9SBML_DOT__peg_._110, 1624__SBML_DOT9SBML_DOT__peg_._656, 1624__SBML_DOT9SBML_DOT__peg_._1135, 1624__SBML_DOT9SBML_DOT__peg_._1501, 1624__SBML_DOT9SBML_DOT__peg_._303, 1624__SBML_DOT9SBML_DOT__peg_._1140, 1624__SBML_DOT9SBML_DOT__peg_._132, 1624__SBML_DOT9SBML_DOT__peg_._1942